Bacillus anthracis str. 'Ames Ancestor' SEED model (ModelSEED/ProjectNotebooks): Lysine Biosynthesis DAP Pathway
Organism: Bacillus anthracis str. 'Ames Ancestor'
7 reactions and 7 genes.

- H2O + N-acetyl-LL-2,6-diaminopimelate <-> Acetate + LL-2,6-Diaminopimelate in the cytosol. N6-Acetyl-LL-2,6-diaminoheptanedioate amidohydrolase (EC 3.5.1.47), encoded by peg.4163.
- LL-2,6-Diaminopimelate <-> meso-2,6-Diaminopimelate in the cytosol. LL-2,6-Diaminoheptanedioate 2-epimerase (EC 5.1.1.7), encoded by peg.5088.
- H+ + meso-2,6-Diaminopimelate -> CO2 + L-Lysine in the cytosol. meso-2,6-Diaminoheptanedioate carboxy-lyase (EC 4.1.1.20), encoded by peg.1629.
- Pyruvate + L-Aspartate4-semialdehyde -> 2 H2O + H+ + Dihydrodipicolinate in the cytosol. L-Aspartate-4-semialdehyde hydro-lyase (adding pyruvate and (EC 4.2.1.52), encoded by peg.3913.
- NADP + tetrahydrodipicolinate <-> NADPH + H+ + Dihydrodipicolinate in the cytosol. 2,3,4,5-Tetrahydrodipicolinate:NADP+ oxidoreductase (EC 1.3.1.26), encoded by peg.1740.
- H2O + Acetyl-CoA + tetrahydrodipicolinate <-> CoA + L-2-Acetamido-6-oxopimelate in the cytosol. Acetyl-CoA:L-2,3,4,5-tetrahydrodipicolinate N2-acetyltransferase (EC 2.3.1.89), encoded by peg.4164.
- 2-Oxoglutarate + N-acetyl-LL-2,6-diaminopimelate <-> L-Glutamate + L-2-Acetamido-6-oxopimelate in the cytosol. Acetyl-L,L-diaminopimelate aminotransferase (EC 2.6.1.-), encoded by peg.4194.